Reactions with no subsystem in Francisella tularensis subsp. holarctica
Subsystem of 119857.297 (emmamglass/PATHGENN), a genome-scale metabolic model of Francisella tularensis subsp. holarctica. It holds 87 reactions and 71 genes.
Gene identifiers with a prefix, such as esj:SJ05684_b55300, appear to be sequence matches in KEGG and can belong to other species.

reaction | equation | compartment | EC | gene rule | PMID
NADH:(quinone-acceptor) oxidoreductase | Vitamin K + NADH + H+ ⇌ Reduced Vitamin K + NAD | cytosol | 1.6.5.2 | ftu:FTT_0212c or esj:SJ05684_b55300 or meth:MBMB1_1731 or dat:HRM2_16600 or fts:F92_03745 or ftn:FTN_1280 | -
Monocarboxylic acid amide amidohydrolase | Monocarboxylic acid amide + H2O ⇌ Carboxylic acid + NH3 | cytosol | 3.5.1.4 | lagg:B0E33_10030 or vei:Veis_0353 | -
1.3.1.10-RXN | Acyl-[acyl-carrier protein] + NADP ⇌ trans-2,3-Dehydroacyl-[acyl-carrier protein] + NADPH + H+ | cytosol | 1.3.1.10, 1.3.1.104, 1.3.1.39 | ftl:FTL_1442 | -
[enzyme]-S-sulfanylcysteine:tRNA-uridine sulfurtransferase(ATP-hydrolysing) | tRNA uridine + C15812 + ATP ⇌ tRNA containing s2U + PPi + C15811 + AMP | cytosol | 2.8.1.4 | ftl:FTL_0072 | -
All-Trans-8'-Apo-Beta-Carotenal:Oxygen 15,15'-Oxidoreductase (Bond-Cleaving) | 8'-Apo-beta-caroten-8'-al + O2 → (2E,4E,6E)-2,6-Dimethylocta-2,4,6-trienedial + Retinal | cytosol | 1.13.11.75, 1.14.99.41 | fph:Fphi_0137 | -
Pled | 2 GTP ⇌ cdiGMP + 2 PPi + 2 H+ | cytosol | 2.7.7.65 | mpy:Mpsy_1340 or tjr:TherJR_1765 or cad:Curi_c28900 or mbu:Mbur_2108 | -
ATP:adenylylsulfate 3'-phosphotransferase | ATP + Adenylylselenate ⇌ 3'-Phosphoadenylylselenate + ADP + H+ | cytosol | 2.7.1.25 | pmob:HG718_01310 or ftl:FTL_1036 or bja:bll1475 or brk:CWS35_01960 | -
Aconitate Hydratase, Glyoxysome | Citrate ⇌ Isocitrate | cytosol | 4.2.1.3 | ftl:FTL_1772 | -
Glycodeoxycholate amidohydrolase | Glycodeoxycholate + H2O ⇌ Deoxycholate + Glycine | cytosol | 3.5.1.24 | bvs:BARVI_00680 or nsa:Nitsa_1273 or hmar:HVMH_1071 | -
Protein biosynthesis | 0.5 L-Alanine + 0.25 L-Arginine + 0.5 L-Asparagine + 0.5 L-Aspartate + 0.05 L-Cysteine + 0.25 L-Glutamine + 0.5 L-Glutamate + 0.5 Glycine + 0.05 L-Histidine + 0.5 L-Isoleucine + 0.5 L-Leucine + 0.5 L-Lysine + 0.25 L-Methionine + 0.5 L-Phenylalanine + 0.25 L-Proline + 0.5 L-Serine + 0.5 L-Threonine + 0.05 L-Tryptophan + 0.25 L-Tyrosine + 0.5 L-Valine + H2O + 20 ATP → Protein biosynthesis + 20 ADP + 20 Phosphate | cytosol | - | - | -
Biomass Reaction | 0.4 Protein biosynthesis + 0.15 RNA transcription + 0.05 DNA replication + 0.05 Lipid + 0.2 Cofactor Pool + 20 H2O + 20 ATP → Biomass + 20 ADP + 20 Phosphate | cytosol | - | - | -
Taurodeoxycholate amidohydrolase | Taurodeoxycholate + H2O ⇌ Taurine + Deoxycholate | cytosol | 3.5.1.24 | bvs:BARVI_00680 or nsa:Nitsa_1273 or hmar:HVMH_1071 | -
3alpha,7alpha-Dihydroxy-5beta-cholestan-26-al:NAD+ oxidoreductase | 3alpha,7alpha-Dihydroxy-5beta-cholestan-26-al + H2O + NAD ⇌ 3alpha,7alpha-Dihydroxy-5beta-cholestanate + NADH + 2 H+ | cytosol | 1.2.1.3 | ftu:FTT_0552 | -
Dihydrolipoamide Dehydrogenase | Dihydrolipoamide + NAD ⇌ Lipoamide + NADH + H+ | cytosol | 1.8.1.4 | stj:SALIVA_0696 or ftl:FTL_0311 | -
PYRUVATEDECARB-RXN | Pyruvate + H+ + Lipoamide → CO2 + S-Acetyldihydrolipoamide | cytosol | 1.2.4.1 | ftl:FTL_0309 | -
3-Methyl-2-Oxobutanoate:Lipoamide Oxidoreductase(Decarboxylating And Acceptor-2-Methylpropanoylating) | H+ + 3-Methyl-2-oxobutanoate + Lipoamide → S-(2-Methylpropionyl)-dihydrolipoamide + CO2 | cytosol | 1.2.4.4 | phm:PSMK_10410 | -
2-oxoisovalerate dehydrogenase, putative / 3-methyl-2-oxobutanoate dehydrogenase, putative / branched-chain alpha-keto acid dehydrogenase E1 alpha subunit, putative | 2-Oxo-3-methylvalerate + H+ + Lipoamide ⇌ S-(2-Methylbutanoyl)-dihydrolipoamide + CO2 | cytosol | 1.2.4.4 | phm:PSMK_10410 | -
menaquinol:O2 oxidoreductase (H+-transporting) | O2 + 2 Menaquinol ⇌ 2 H2O + 2 mql7 | cytosol | 1.10.3.12 | pjd:Pjdr2_0127 or tvu:AB849_008545 or bmd:BMD_1861 or tvu:AB849_008550 | -
Fructokinase | ATP + D-Fructose ⇌ D-fructose-6-phosphate + ADP + H+ | cytosol | 2.7.1.1, 2.7.1.4 | ftl:FTL_1492 | -
L-Serine hydro-lyase (adding homocysteine) | Selenohomocysteine + L-Serine ⇌ Selenocystathionine + H2O | cytosol | 4.2.1.22 | ftl:FTL_1174 | -
Cytochrome C Oxidase | 4 Cytochrome c2+ + O2 + 4 H+ ⇌ 4 Cytochrome c3+ + 2 H2O | cytosol | 1.7.2.1, 1.9.3.1 | bgo:BM43_1044 | -
tRNA-guanine:queuine tRNA-ribosyltransferase | Base Q + tRNA guanine ⇌ tRNA queuine + Guanine | cytosol | 2.4.2.29 | psf:PSE_3210 or ftq:RO31_1300 or ftl:FTL_0843 | -
Methanol Hydrogen Peroxide Oxidoreductase | H2O2 + Methanol → 2 H2O + Formaldehyde | cytosol | 1.11.1.21, 1.11.1.6, 1.11.1.7 | fth:FTH_1458 | -
Protein N6 Octanoyl Lysine Sulfur Sulfurtransferase | 2 S + Protein N6-(octanoyl)lysine + S-Adenosyl-L-methionine ⇌ Protein N6-(lipoyl)lysine + L-Methionine + H+ + 5'-Deoxyadenosine | cytosol | - | ftl:FTL_0927 | -
dTDPglucose 4-epimerase | dTDPglucose ⇌ dTDP-galactose | cytosol | 5.1.3.2 | ftu:FTT_1462c or ftl:FTL_1430 | -
Atp:L-Selenomethione S-Adenosyltransferase | Selenomethionine + H2O + ATP ⇌ Se-Adenosylselenomethionine + Phosphate + PPi + H+ | cytosol | 2.5.1.6 | ftl:FTL_1739 | -
(5-L-Glutamyl)-Peptide:Se-Methylselenocysteine 5-Glutamyltransferase | Se-Methylselenocysteine + (5-L-Glutamyl)-peptide ⇌ 5-L-Glutamyl-Se-methylselenocysteine + Peptide | cytosol | 2.3.2.2 | fth:FTH_0767 | -
gamma-glutamyltranspeptidase family protein | Leukotriene C4 + H2O ⇌ LTD4 + 2-Aminoglutaric acid | cytosol | 2.3.2.2 | fth:FTH_0767 | -
Gamma Glutamyl Beta Aminopropiononitrile Amidohydrolase | 2-Aminoglutaric acid + H+ + L-3-Cyanoalanine → gamma-Glutamyl-3-aminopropiononitrile + H2O + CO2 | cytosol | - | fth:FTH_0767 | -
CTP:tRNA cytidylyltransferase | tRNA with a 3' cytidine + CTP ⇌ tRNA with a 3' CC + PPi + H+ | cytosol | 2.7.7.72 | ftl:FTL_1669 | -
ATP:tRNA adenylyltransferase | tRNA with a 3' CC + ATP ⇌ tRNA with a 3' CCA end + PPi + H+ | cytosol | 2.7.7.72 | ftl:FTL_1669 | -
Reduced-Riboflavin:Nad+ Oxidoreductase | NADH + 2 H+ + Riboflavin ⇌ Reduced riboflavin + NAD | cytosol | 1.5.1.30, 1.5.1.41 | lcr:LCRIS_01859 | -
Fadh2:Nad+ Oxidoreductase | NADH + FAD + H+ ⇌ NAD + FADH2 | cytosol | 1.5.1.37 | lcr:LCRIS_01859 | -
tRNA containing 5-carboxymethylaminomethyl-2-thiouridine:oxygenoxidoreductase | tRNA containing cnm5s2U + H2O + O2 ⇌ tRNA containing 5-aminomethyl-2-thiouridine + H2O2 + Glyoxalate | cytosol | 1.5.3.- | nba:CUN60_06555 or fpt:BZ13_53 | -
S-adenosyl-L-methionine:tRNA 5-methylaminomethyl-2-thiouridinemethyltransferase | tRNA containing 5-aminomethyl-2-thiouridine + S-Adenosyl-L-methionine ⇌ tRNA containing 5-methylaminomethyl-2-thiouridylate + S-Adenosyl-homocysteine + H+ | cytosol | 2.1.1.61 | nba:CUN60_06555 or fpt:BZ13_53 | -
precorrin-6Y C5,15-methyltransferase (decarboxylating) | Cobalt-precorrin 6B + 2 S-Adenosyl-L-methionine ⇌ Cobalt-precorrin 8 + CO2 + 2 S-Adenosyl-homocysteine + H+ | cytosol | 2.1.1.132 | mvn:Mevan_0536 | -
4-Carboxy-2-oxo-3-hexenedioate delta2,delta4-2-oxo,delta3-isomerase | 4-Carboxy-2-oxo-3-hexenedioate ⇌ 4-Carboxy-2-hydroxyhexa-2,4-dienedioate | cytosol | 5.3.3.10 | nba:CUN60_02350 | -
(FeFe)-hydrogenase | 2 H+ + 2 Reducedferredoxin ⇌ H2 + 2 Oxidizedferredoxin | cytosol | 1.12.7.2, 1.12.99.- | thg:TCELL_1277 or cpo:COPRO5265_0933 or barc:AOA65_1904 | -
rxn41598_c | 12 Reduced-ferredoxins + 40 H2O + 40 ATP + N2 ⇌ 12 Oxidized-ferredoxins + 40 ADP + 40 Phosphate + 2 NH3 + 26 H+ + 3 H2 | cytosol | 1.18.6.2 | - | -
N-Acetylmuramoyl-Ala amidohydrolase | N-Acetylmuramoyl-Ala + H2O ⇌ N-Acetyl-D-muramoate + L-Alanine | cytosol | 3.5.1.28 | rli:RLO149_c011420 or bcx:BCA_1108 | -
Purine-Nucleoside:Phosphate Ribosyltransferase | Purine + Ribose 1-phosphate → Nebularine + Phosphate | cytosol | 2.4.2.1 | ftw:FTW_1473 | -
4-amino-4-deoxy-alpha-L-arabinopyranosyl ditrans,octacis-undecaprenyl phosphate:KDO2-lipid A 4-amino-4-deoxy-alpha-L-arabinopyranosyltransferase | kdo2-lipid a + Undecaprenyl phosphate alpha-L-Ara4N ⇌ alpha-Kdo-(2->4)-alpha-Kdo-(2->6)-[4-P-L-Ara4N]-lipid A + (2Z,6Z,10Z,14Z,18Z,22Z,26Z,30Z,34E,38E)-3,7,11,15,19,23,27,31,35,39,43-undecamethyltetratetraconta-2,6,10,14,18,22,26,30,34,38,42-undecaen-1-yl phosphate | cytosol | 2.4.2.43 | geo:Geob_1553 | -
UDP-glucose:ditrans,octacis-undecaprenyl-phosphate glucose phosphotransferase | (2Z,6Z,10Z,14Z,18Z,22Z,26Z,30Z,34E,38E)-3,7,11,15,19,23,27,31,35,39,43-undecamethyltetratetraconta-2,6,10,14,18,22,26,30,34,38,42-undecaen-1-yl phosphate + UDP-glucose ⇌ alpha-D-Glucopyranosyl-diphospho-ditrans,octacis-undecaprenol + UMP | cytosol | 2.7.8.31 | pbor:BSF38_00473 or xfr:BER92_06050 | -
Undecaprenyl Phosphate-Alpha-L-Ara4N Transferase | Lipid IV(A) + Undecaprenyl phosphate alpha-L-Ara4N ⇌ Lipid IIA + (2Z,6Z,10Z,14Z,18Z,22Z,26Z,30Z,34E,38E)-3,7,11,15,19,23,27,31,35,39,43-undecamethyltetratetraconta-2,6,10,14,18,22,26,30,34,38,42-undecaen-1-yl phosphate | cytosol | 2.4.2.43 | geo:Geob_1553 | -
Undecaprenyl Phosphate-Alpha-L-Ara4N Transferase | kdo2-lipid iva + Undecaprenyl phosphate alpha-L-Ara4N ⇌ 4'-alpha-L-Ara4N-alpha-KDO-(2->4)-alpha-KDO-(2->6)-lipid IVA + (2Z,6Z,10Z,14Z,18Z,22Z,26Z,30Z,34E,38E)-3,7,11,15,19,23,27,31,35,39,43-undecamethyltetratetraconta-2,6,10,14,18,22,26,30,34,38,42-undecaen-1-yl phosphate | cytosol | 2.4.2.43 | geo:Geob_1553 | -
rxn03431 | NA 1986 + Pyrroloquinoline-quinone → PQQH2 + 2-Propyn-1-al | cytosol | 1.1.2.8 | mars:A8C75_12620 | -
2-Propyn-1-al:NAD+ oxidoreductase | 2-Propyn-1-al + H2O + NAD ⇌ Propynoate + NADH + 2 H+ | cytosol | 1.2.1.3 | ftu:FTT_0552 | -
4-(phosphonooxy)threonine:NAD oxidoreductase | NAD + 4-(Phosphonooxy)-threonine → NADH + CO2 + 3-Amino-2-oxopropyl phosphate | cytosol | 1.1.1.262 | rhj:HZY79_12550 | -
glutathione-disulfide reductase | NADH + H+ + Oxidized glutathione ⇌ NAD + 2 GSH | cytosol | 1.8.1.7 | ftw:FTW_0853 | -
ATP:N-acetyl-D-glucosamine 1-phosphotransferase | ATP + N-Acetyl-beta-D-glucosamine ⇌ 2-acetamido-2-deoxy-1-O-phosphonato-alpha-D-glucopyranose + ADP + H+ | cytosol | 2.7.1.162 | labr:CHH27_22135 | -
Nicotinate Nucleotide Pyrophosphate Phosphoribosyltransferase Carboxylating | H+ + 5 PRPP + 3 Quinolinate → 6 PPi + 13 CO + 3 Nicotinate ribonucleotide | cytosol | - | ftl:FTL_1389 | -
3'(2'),5'-BISPHOSPHATE-NUCLEOTIDASE-RXN | H2O + Adenosine 3-5-bisphosphate → Phosphate + AMP | cytosol | 3.1.3.7 | dal:Dalk_2742 | -
(S)-2-Acetolactate pyruvate-lyase (carboxylating) | Pyruvate + 2-Hydroxyethyl-ThPP ⇌ TPP + (2S)-2-hydroxy-2-methyl-3-oxobutanoate | cytosol | 2.2.1.6 | ftv:CH67_1250 or ftu:FTT_0642 or ftn:FTN_1042 | -
(S)-2-Aceto-2-hydroxybutanoate pyruvate-lyase (carboxylating) | 2-Oxobutyrate + 2-Hydroxyethyl-ThPP ⇌ TPP + 2-Aceto-2-hydroxybutanoate | cytosol | 2.2.1.6 | ftv:CH67_1250 or ftu:FTT_0642 or ftn:FTN_1042 | -
2-Acetolactate pyruvate-lyase (carboxylating) | Pyruvate + 2-Hydroxyethyl-ThPP ⇌ TPP + ALCTT | cytosol | 2.2.1.6 | ftv:CH67_1250 or ftu:FTT_0642 or ftn:FTN_1042 | -
CDP-Diacylglycerol pyrophostatase (n-C14:0) | CDP-1,2-ditetradecanoylglycerol + H2O ⇌ 1,2-ditetradecanoyl-sn-glycerol 3-phosphate + CMP + H+ | cytosol | 3.6.1.26 | - | -
diacylglycerol kinase (n-C14:0) | 1,2-Diacyl-sn-glycerol ditetradecanoyl + ATP ⇌ ADP + 1,2-ditetradecanoyl-sn-glycerol 3-phosphate | cytosol | 2.7.1.107 | - | -
1-tetradecanoyl-sn-glycerol 3-phosphate O-acyltransferase (n-C14:0) | 1-tetradecanoyl-sn-glycerol 3-phosphate + H+ + Myristoyl-ACP ⇌ 1,2-ditetradecanoyl-sn-glycerol 3-phosphate + ACP | cytosol | 2.3.1.51 | - | -
glycerol-3-phosphate acyltransferase (C14:0) | Glycerol-3-phosphate + Myristoyl-ACP ⇌ 1-tetradecanoyl-sn-glycerol 3-phosphate + ACP | cytosol | 2.3.1.15 | - | -
L-aminoadipate-semialdehyde dehydrogenase (NADPH) | ATP + NADPH + L-2-Aminoadipate ⇌ 2-Aminoadipate 6-semialdehyde + NADP + PPi + AMP | cytosol | 1.2.1.95 | - | -
Sodium Pump | 2 K+ [extracellular] + 3 Na+ [extracellular] + H2O [extracellular] + ATP [cytosol] ⇌ 2 K+ [cytosol] + 3 Na+ [cytosol] + ADP [cytosol] + Phosphate [cytosol] + H+ [cytosol] | several | 3.6.3.9, 7.2.2.l | - | -
CDP-Diacylglycerol pyrophostatase (n-C16:0) | CDP-1,2-dihexadecanoylglycerol + H2O ⇌ CMP + H+ + 1,2-dihexadecanoyl-sn-glycerol 3-phosphate | cytosol | 3.6.1.26 | - | -
palmitoyl-1-acylglycerol-3-phosphate O-acyltransferase | 1-hexadecanoyl-sn-glycerol 3-phosphate + Palmitoyl-CoA ⇌ 1,2-dihexadecanoyl-sn-glycerol 3-phosphate + CoA | cytosol | 2.3.1.51 | - | -
diacylglycerol kinase (n-C16:0) | ATP + 1,2-Diacyl-sn-glycerol dihexadecanoyl ⇌ ADP + 1,2-dihexadecanoyl-sn-glycerol 3-phosphate | cytosol | 2.7.1.107 | - | -
HOMOSERDEAM-RXN | L-Homoserine → NH3 + 2-Oxobutyrate | cytosol | 4.4.1.1 | - | -
RNA transcription | 0.5 CTP + 0.5 UTP + 2 ATP + 0.5 GTP + H2O → RNA transcription + 2 ADP + 2 Phosphate + PPi | cytosol | - | - | -
protoporphyrinogen oxidase (anaerobic) | 3 Fumarate + ProtoporphyrinogenIX ⇌ 3 Succinate + Protoporphyrin | cytosol | 1.3.3.4 | - | -
palmitoyl-UDP-glucosyltransferase (monoglucosyl) | 1,2-Diacyl-sn-glycerol dihexadecanoyl + UDP-glucose ⇌ UDP + Monoglucosyl-1,2 dipalmitoylglycerol | cytosol | - | - | -
palmitoyl-UDP-glucosyltransferase (diglucosyl) | Monoglucosyl-1,2 dipalmitoylglycerol + UDP-glucose ⇌ Diglucosyl-1,2 dipalmitoylglycerol + UDP | cytosol | - | - | -
Lipid composition | 0.005 Phosphatidylglycerophosphate ditetradecanoyl + 0.005 Phosphatidylglycerophosphate dihexadecanoyl + 0.005 Diglucosyl-1,2 dimyristoylglycerol + 0.005 Monoglucosyl-1,2 dimyristoylglycerol + 0.005 Phosphatidylglycerol dioctadecanoyl + 0.005 Diglucosyl-1,2 dipalmitoylglycerol + 0.005 Monoglucosyl-1,2 dipalmitoylglycerol → Lipid | cytosol | - | - | -
myristoyl-UDP-glucosyltransferase (monoglucosyl) | UDP-glucose + 1,2-Diacyl-sn-glycerol ditetradecanoyl ⇌ UDP + Monoglucosyl-1,2 dimyristoylglycerol | cytosol | - | - | -
myristoyl-UDP-glucosyltransferase (diglucosyl) | UDP-glucose + Monoglucosyl-1,2 dimyristoylglycerol ⇌ UDP + Diglucosyl-1,2 dimyristoylglycerol | cytosol | - | - | -
Fatty acid oxidation (octadecanoate) | 8 NADH + PPi + AMP + 9 Acetyl-CoA + 9 H+ + 8 FADH2 → 8 H2O + ATP + 8 NAD + 9 CoA + 8 FAD + ocdca | cytosol | - | - | -
Lysophospholipase L1 (2-acylglycerophosphotidate, n-C18:0) (periplasm) | 1-octadecanoyl-sn-glycerol 3-phosphate + H2O ⇌ ocdca + H+ + Glycerol-3-phosphate | cytosol | 3.1.1.5 | - | -
Phosphatidylglycerol synthase (n-C16:0) | Glycerol-3-phosphate + CDP-1,2-dihexadecanoylglycerol ⇌ CMP + Phosphatidylglycerophosphate dihexadecanoyl | cytosol | 2.7.8.5 | - | -
Phosphatidylglycerol synthase (n-C14:0) | Glycerol-3-phosphate + CDP-1,2-ditetradecanoylglycerol ⇌ CMP + Phosphatidylglycerophosphate ditetradecanoyl | cytosol | 2.7.8.5 | - | -
Glycerol-3-Phosphate: Acyl-Coa Acyltransferase (16:0) | H+ + Glycerol-3-phosphate + Palmitoyl-CoA ⇌ CoA + 1-hexadecanoyl-sn-glycerol 3-phosphate | cytosol | 2.3.1.15 | - | -
Phospholipase A2 (phosphatidate, n-C18:0) (periplasm) | H2O + 1,2-dioctadecanoyl-sn-glycerol 3-phosphate ⇌ 2 H+ + ocdca + 1-octadecanoyl-sn-glycerol 3-phosphate | cytosol | 3.1.1.4 | - | -
DNA replication | dATP + 0.5 dCTP + TTP + 0.5 dGTP + 4 ATP + H2O → DNA replication + 4 ADP + 4 Phosphate + PPi | cytosol | - | - | -
Cofactor Pool | 0.005 BIOT + 0.005 PAN + 0.005 Pyridoxol + 0.005 Folate + 0.005 Nicotinamide + 0.005 ABEE + 0.005 Riboflavin + 0.005 Thiamin + 0.005 Co2+ + 0.005 Mn2+ + 0.005 Mg + 0.005 Na+ + 0.005 Ca2+ + 0.005 Fe2+ + 0.005 K+ + 0.005 Cl- + 0.005 Acetyl-CoA + 0.0005 CoA + 0.0005 FAD + 0.005 NAD + 0.005 NADH + 0.005 NADP + 0.005 NADPH + 0.005 ATP + 0.005 ADP + 0.5 Phosphate + 0.005 PPi + 0.005 GTP + 0.005 GDP → Cofactor Pool | cytosol | - | - | -
Fatty acid oxidation (n-C16:0) | 7 NADH + PPi + AMP + 8 Acetyl-CoA + 8 H+ + 7 FADH2 → 7 H2O + ATP + 7 NAD + 8 CoA + 7 FAD + Palmitate | cytosol | - | - | -
Hydrogen selenide:NADP+ oxidoreductase | 3 H2O + 3 NADPH + Selenide ⇌ 3 NADP + 10 H+ + Selenite | cytosol | 1.8.1.2 | - | -
biotin carboxylase | ATP + H2CO3 + Holo-[carboxylase] ⇌ Carboxybiotin-carboxyl-carrier protein + ADP + Phosphate + H+ | cytosol | 6.3.4.14 | ftl:FTL_1591 | -
Acetyl-Coa Carboxylase (Biotin-Dependent) | Acetyl-CoA + Carboxybiotin-carboxyl-carrier protein ⇌ Malonyl-CoA + Holo-[carboxylase] | cytosol | 6.4.1.2 | ftw:FTW_0793 or ftq:RO31_0402 | -
Acetyl-Coa:Malonyl-Coa C-Acetyltransferase (Decarboxylating) | Acetyl-CoA + H+ + Malonyl-CoA ⇌ CoA + CO2 + Acetoacetyl-CoA | cytosol | 2.3.1.194 | - | -
cardiolipin hydrolase (periplasm, n-C18:0) | cardiolipin tetraoctadecanoyl + H2O ⇌ 1,2-dioctadecanoyl-sn-glycerol 3-phosphate + Phosphatidylglycerol dioctadecanoyl | cytosol | - | - | -
cardiolipin synthase (periplasmic, n-C18:0) | 2 Phosphatidylglycerol dioctadecanoyl ⇌ Glycerol + cardiolipin tetraoctadecanoyl | cytosol | - | - | -

Genes: ftu:FTT_0212c, esj:SJ05684_b55300, meth:MBMB1_1731, dat:HRM2_16600, fts:F92_03745, ftn:FTN_1280, lagg:B0E33_10030, vei:Veis_0353, ftl:FTL_1442, ftl:FTL_0072, fph:Fphi_0137, mpy:Mpsy_1340, tjr:TherJR_1765, cad:Curi_c28900, mbu:Mbur_2108, pmob:HG718_01310, ftl:FTL_1036, bja:bll1475, brk:CWS35_01960, ftl:FTL_1772, bvs:BARVI_00680, nsa:Nitsa_1273, hmar:HVMH_1071, ftu:FTT_0552, stj:SALIVA_0696, ftl:FTL_0311, pjd:Pjdr2_0127, tvu:AB849_008545, bmd:BMD_1861, tvu:AB849_008550, ftl:FTL_1492, ftl:FTL_1174, bgo:BM43_1044, psf:PSE_3210, ftq:RO31_1300, ftl:FTL_0843, fth:FTH_1458, ftl:FTL_0927, ftu:FTT_1462c, ftl:FTL_1430, ftl:FTL_1739, fth:FTH_0767, ftl:FTL_1669, pbor:BSF38_00473, xfr:BER92_06050, lcr:LCRIS_01859, nba:CUN60_06555, fpt:BZ13_53, ftl:FTL_0309, nba:CUN60_02350, thg:TCELL_1277, cpo:COPRO5265_0933, barc:AOA65_1904, rli:RLO149_c011420, bcx:BCA_1108, ftw:FTW_1473, geo:Geob_1553, mars:A8C75_12620, rhj:HZY79_12550, mvn:Mevan_0536, ftw:FTW_0853, phm:PSMK_10410, labr:CHH27_22135, ftl:FTL_1389, dal:Dalk_2742, ftl:FTL_1591, ftv:CH67_1250, ftu:FTT_0642, ftn:FTN_1042, ftw:FTW_0793, ftq:RO31_0402